2-Oxocarboxylic acid metabolism - Mesomycoplasma hyopneumoniae 168-L
KEGG pathway mhyl01210
Organism: Mesomycoplasma hyopneumoniae 168-L (Prokaryotes > Bacteria > Mycoplasmatota > Mesomycoplasma)
Projected from a reference pathway through KEGG orthologs, so not all of it need apply to this organism.
Class: Pathway map

2-Oxocarboxylic acids, also called 2-oxo acids and alpha-keto acids, are the most elementary set of metabolites that includes pyruvate (2-oxopropanoate), 2-oxobutanoate, oxaloacetate (2-oxosuccinate) and 2-oxoglutarate. This diagram illustrates the architecture of chain extension and modification reaction modules for 2-oxocarboxylic acids. The chain extension module RM001 is a tricarboxylic pathway where acetyl-CoA derived carbon is used to extend the chain length by one. The chain modification modules RM002 (including RM032) and RM033, together with a reductive amination step (RC00006 or RC00036), generate basic and branched-chain amino acids, respectively. The modification module RM030 is used in the biosynthesis of glucosinolates, a class of plant secondary metabolites, for conversion to oxime followed by addition of thio-glucose moiety. Furthermore, the chain extension from 2-oxoadipate to 2-oxosuberate is followed by coenzyme B biosynthesis in methonogenic archaea.

## Reactions
2-Oxoglutarate => Succinyl-CoA. 2-Oxoglutarate + CoA + NAD+ <=> Succinyl-CoA + CO2 + NADH + H+ (R08549, EC 1.2.1.105). Catalysed by dihydrolipoyl dehydrogenase: MHP168L_514, MHP168L_578.
2-Oxoadipate => Glutaryl-CoA. 2-Oxoadipate + CoA + NAD+ <=> Glutaryl-CoA + CO2 + NADH + H+ (R01933, EC 1.2.1.-). Catalysed by dihydrolipoyl dehydrogenase: MHP168L_514, MHP168L_578.
Pyruvate => Acetyl-CoA. Pyruvate + CoA + NAD+ <=> Acetyl-CoA + CO2 + NADH + H+ (R00209, EC 1.2.1.104). Catalysed by pyruvate dehydrogenase E1 component subunit alpha: MHP168L_186; pyruvate dehydrogenase E1 component subunit beta: MHP168L_185; dihydrolipoyl dehydrogenase: MHP168L_514, MHP168L_578; pyruvate dehydrogenase E2 component (dihydrolipoyllysine-residue acetyltransferase): MHP168L_513.
3-Methyl-2-oxobutanoic acid => 2-Methylpropanoyl-CoA. 3-Methyl-2-oxobutanoic acid + CoA + NAD+ <=> 2-Methylpropanoyl-CoA + CO2 + NADH + H+ (R01210, EC 1.2.1.25). Catalysed by dihydrolipoyl dehydrogenase: MHP168L_514, MHP168L_578.
(S)-3-Methyl-2-oxopentanoic acid => (S)-2-Methylbutanoyl-CoA. (S)-3-Methyl-2-oxopentanoic acid + CoA + NAD+ <=> (S)-2-Methylbutanoyl-CoA + CO2 + NADH + H+ (R03171, EC 1.2.1.25). Catalysed by dihydrolipoyl dehydrogenase: MHP168L_514, MHP168L_578.
4-Methyl-2-oxopentanoate => 3-Methylbutanoyl-CoA. 4-Methyl-2-oxopentanoate + CoA + NAD+ <=> 3-Methylbutanoyl-CoA + CO2 + NADH + H+ (R01651, EC 1.2.1.25). Catalysed by dihydrolipoyl dehydrogenase: MHP168L_514, MHP168L_578.

## Modules complete in this genome
Pyruvate oxidation, pyruvate => acetyl-CoA (M00307)
